One subsystem of Lactobacillus paracasei subsp. paracasei Lpp46 (Tjmoutinho/Lactobacillus), a genome-scale metabolic model of Lacticaseibacillus paracasei subsp. paracasei Lpp46: 11 reactions and 20 genes.
The model file names no subsystems; reactions are grouped by the subsystem or pathway that their identifiers have in BiGG, VMH, KEGG or MetaCyc, so a group may be only a fragment of its pathway.

reaction | equation | compartment | EC | gene rule | PMID
(R)-Lactate:ferricytochrome-c 2-oxidoreductase | 2 Cytochrome c3+ + D-Lactate <=> Pyruvate + 2 H+ + 2 Cytochrome c2+ | cytosol | 1.1.2.4 | 1256222_._3_._peg_._1615 or 1256222_._3_._peg_._2413 | -
Pyruvate:oxygen 2-oxidoreductase (phosphorylating) | O2 + Phosphate + Pyruvate + H+ => CO2 + H2O2 + Acetylphosphate | cytosol | 1.2.3.3 | 1256222_._3_._peg_._1630 or 1256222_._3_._peg_._2775 | -
(R)-Lactate:NAD+ oxidoreductase | NAD + D-Lactate <=> NADH + Pyruvate + H+ | cytosol | 1.1.1.28 | (1256222_._3_._peg_._1615 or 1256222_._3_._peg_._2413) or (1256222_._3_._peg_._1615 or 1256222_._3_._peg_._2413) | -
(S)-Lactate:ferricytochrome-c 2-oxidoreductase | 2 Cytochrome c3+ + L-Lactate <=> Pyruvate + 2 H+ + 2 Cytochrome c2+ | cytosol | 1.1.2.3 | 1256222_._3_._peg_._109 or 1256222_._3_._peg_._2252 or 1256222_._3_._peg_._2716 or 1256222_._3_._peg_._944 | -
ATP:pyruvate,phosphate phosphotransferase | ATP + Phosphate + Pyruvate <=> PPi + AMP + Phosphoenolpyruvate + 2 H+ | cytosol | 2.7.9.1 | 1256222_._3_._peg_._1570 | -
Acetyl-CoA:formate C-acetyltransferase | Acetyl-CoA + Formate <=> CoA + Pyruvate | cytosol | 2.3.1.54 | 1256222_._3_._peg_._1036 or 1256222_._3_._peg_._1038 | -
oxaloacetate carboxy-lyase (pyruvate-forming) | Oxaloacetate + H+ => CO2 + Pyruvate | cytosol | 1.1.1.38, 1.1.1.40, 4.1.1.112 | 1256222_._3_._peg_._2440 or 1256222_._3_._peg_._2432 or 1256222_._3_._peg_._2433 or 1256222_._3_._peg_._1122 | -
(S)-lactaldehyde:NAD+ oxidoreductase | H2O + NAD + L-Lactaldehyde <=> NADH + 2 H+ + L-Lactate | cytosol | 1.2.1.-, 1.2.1.21, 1.2.1.22 | 1256222_._3_._peg_._1937 | -
(S)-lactate acetaldehyde-lyase (formate-forming) | L-Lactate <=> Formate + Acetaldehyde | cytosol | 4.1.2.36 | 1256222_._3_._peg_._2567 or 1256222_._3_._peg_._529 | -
(S)-malate:NAD+ oxidoreductase (decarboxylating) | NAD + L-Malate => NADH + CO2 + Pyruvate | cytosol | 1.1.1.38, 1.1.1.39 | 1256222_._3_._peg_._806 | -
(S)-Malate:NADP+ oxidoreductase(oxaloacetate-decarboxylating) | NADP + L-Malate => NADPH + CO2 + Pyruvate | cytosol | 1.1.1.40 | 1256222_._3_._peg_._1751 | -

Genes: 1256222_._3_._peg_._1630, 1256222_._3_._peg_._2775, 1256222_._3_._peg_._1615, 1256222_._3_._peg_._2413, 1256222_._3_._peg_._2440, 1256222_._3_._peg_._2432, 1256222_._3_._peg_._2433, 1256222_._3_._peg_._1122, 1256222_._3_._peg_._109, 1256222_._3_._peg_._2252, 1256222_._3_._peg_._2716, 1256222_._3_._peg_._944, 1256222_._3_._peg_._1937, 1256222_._3_._peg_._1570, 1256222_._3_._peg_._806, 1256222_._3_._peg_._1751, 1256222_._3_._peg_._2567, 1256222_._3_._peg_._529, 1256222_._3_._peg_._1036, 1256222_._3_._peg_._1038

Subsystem: Pyruvate metabolism